Pathway: Streptomycin biosynthesis - Streptococcus pyogenes M1 476 (serotype M1)
KEGG pathway spym00521
Organism: Streptococcus pyogenes M1 476 (serotype M1) (Prokaryotes > Bacteria > Bacilli > Streptococcus)
Genes are placed on KEGG's reference pathway by orthology. The organism may not use every step.
Class: Metabolism > Biosynthesis of other secondary metabolites

Streptomycin is an aminocyclitol-aminoglycoside antibiotic produced by Streptomyces griseus. Streptomycin consists of aminocyclitol (streptidine), 6-deoxyhexose (streptose), and N-methyl-L-glucosamine moieties, which are formed by independent biosynthetic pathways. All of the moieties are derived from D-glucose. The streptidine moiety is synthesized via myo-inositol, which is then oxidized at C-1 and transaminated to give scyllo-inosamine. After phosphorylation, the compound is transamidinated by arginine. The same procedure is repeated at the C-3 position. The streptose moiety is made from D-glucose via a dTDP-glucose pathway. The exact biosynthetic route for the N-methyl-L-glucosamine moiety is unknown, though the biosynthetic gene cluster have been proposed.

[dTDP-L-Rha biosynthesis, Glc-1P => dTDP-L-Rha (module M00793, complete in this genome)]
1) D-Glucose 1-phosphate => dTDP-glucose. dTTP + D-Glucose 1-phosphate <=> Diphosphate + dTDP-glucose (R02328, EC 2.7.7.24). Catalysed by glucose-1-phosphate thymidylyltransferase: cpsFO (M1GAS476_0799).
2) dTDP-glucose => dTDP-4-oxo-6-deoxy-D-glucose. dTDP-glucose <=> dTDP-4-oxo-6-deoxy-D-glucose + H2O (R06513, EC 4.2.1.46). Catalysed by dTDP-glucose 4,6-dehydratase: cpsFQ (M1GAS476_0801).
3) dTDP-4-oxo-6-deoxy-D-glucose <=> dTDP-4-dehydro-beta-L-rhamnose (R06514, EC 5.1.3.13). Catalysed by dTDP-4-dehydrorhamnose 3,5-epimerase: cpsFP (M1GAS476_0800).
4) dTDP-4-dehydro-beta-L-rhamnose => dTDP-L-rhamnose. dTDP-L-rhamnose + NADP+ <=> dTDP-4-dehydro-beta-L-rhamnose + NADPH + H+ (R02777, EC 1.1.1.133). Catalysed by dTDP-4-dehydrorhamnose reductase: rmlD (M1GAS476_0660).

[Further reactions]
D-Glucose 1-phosphate <=> D-Glucose 6-phosphate (R08639, EC 5.4.2.2). Catalysed by phosphoglucomutase: pgmA (M1GAS476_0996), M1GAS476_1298.
1D-myo-Inositol 3-phosphate => myo-Inositol. 1D-myo-Inositol 3-phosphate + H2O <=> myo-Inositol + Orthophosphate (R01187, EC 3.1.3.25). Catalysed by myo-inositol-1(or 4)-monophosphatase: M1GAS476_1015.
D-Glucose => D-Glucose 6-phosphate. ATP + D-Glucose <=> ADP + D-Glucose 6-phosphate (R00299, EC 2.7.1.2). Catalysed by glucokinase: glcK (M1GAS476_1323).

[Compounds on the reference map, across all species]
D-Glucose; D-Glucose 6-phosphate; D-Glucose 1-phosphate; myo-Inositol; Streptomycin; dTDP-4-dehydro-beta-L-rhamnose; 2,4,6/3,5-Pentahydroxycyclohexanone; dTDP-glucose; Streptidine 6-phosphate; Streptomycin 6-phosphate; 1-Amino-1-deoxy-scyllo-inositol; Dihydrostreptomycin 6-phosphate; 1-Amino-1-deoxy-scyllo-inositol 4-phosphate; 1-Guanidino-1-deoxy-scyllo-inositol 4-phosphate; 1D-1-Guanidino-3-amino-1,3-dideoxy-scyllo-inositol; dTDP-L-rhamnose; dTDP-L-dihydrostreptose; 1D-myo-Inositol 3-phosphate; 1-Guanidino-1-deoxy-scyllo-inositol; 1D-1-Guanidino-1-deoxy-3-dehydro-scyllo-inositol; O-(1->4)-alpha-L-Dihydrostreptosyl-streptidine 6-phosphate; NDP-N-methyl-L-glucosamine; N1-Amidinostreptamine 6-phosphate; dTDP-4-oxo-6-deoxy-D-glucose

[Modules complete in this genome]
dTDP-L-Rha biosynthesis, Glc-1P => dTDP-L-Rha (M00793)

[Related pathways]
Polyketide sugar unit biosynthesis
